A KEGG organism pathway
Organism: Streptomyces sp. RPA4-2 (Prokaryotes > Bacteria > Actinomycetota > Streptomyces)
The steps and any description are KEGG's general ones. This genome's genes are matched to them by orthology.

Reaction sequence 1 (genes listed for only part of it):
1) Phosphoenolpyruvate + D-Erythrose 4-phosphate => 2-Dehydro-3-deoxy-D-arabino-heptonate 7-phosphate. Phosphoenolpyruvate + D-Erythrose 4-phosphate + H2O <=> 2-Dehydro-3-deoxy-D-arabino-heptonate 7-phosphate + Orthophosphate (R01826, EC 2.5.1.54). Catalysed by 3-deoxy-7-phosphoheptulonate synthase: HEP85_11855.
2) 2-Dehydro-3-deoxy-D-arabino-heptonate 7-phosphate => 3-Dehydroquinate. 2-Dehydro-3-deoxy-D-arabino-heptonate 7-phosphate <=> 3-Dehydroquinate + Orthophosphate (R03083, EC 4.2.3.4). Catalysed by 3-dehydroquinate synthase: aroB (HEP85_08195).
3) 3-Dehydroquinate <=> 3-Dehydroshikimate. 3-Dehydroquinate <=> 3-Dehydroshikimate + H2O (R03084, EC 4.2.1.10). Catalysed by 3-dehydroquinate dehydratase II: aroQ (HEP85_10895).
4) 3-Dehydroshikimate <=> Shikimate. Reaction R02413. No gene is listed for this step.
5) Shikimate => Shikimate 3-phosphate. ATP + Shikimate <=> ADP + Shikimate 3-phosphate (R02412, EC 2.7.1.71). Catalysed by shikimate kinase: HEP85_08200.
6) Shikimate 3-phosphate <=> 5-O-(1-Carboxyvinyl)-3-phosphoshikimate. Phosphoenolpyruvate + Shikimate 3-phosphate <=> Orthophosphate + 5-O-(1-Carboxyvinyl)-3-phosphoshikimate (R03460, EC 2.5.1.19). Catalysed by 3-phosphoshikimate 1-carboxyvinyltransferase: aroA (HEP85_26570).
7) 5-O-(1-Carboxyvinyl)-3-phosphoshikimate => Chorismate. 5-O-(1-Carboxyvinyl)-3-phosphoshikimate <=> Chorismate + Orthophosphate (R01714, EC 4.2.3.5). Catalysed by chorismate synthase: aroC (HEP85_08205).

Reaction sequence 2:
1) Chorismate => Anthranilate. Chorismate + Ammonia <=> Anthranilate + Pyruvate + H2O (R00985, EC 4.1.3.27). Catalysed by anthranilate synthase component I: HEP85_11480. Alternatively: Chorismate + L-Glutamine <=> Anthranilate + Pyruvate + L-Glutamate (R00986, EC 4.1.3.27). Catalysed by anthranilate synthase component I: HEP85_11480.
2) Anthranilate <=> N-(5-Phospho-D-ribosyl)anthranilate. N-(5-Phospho-D-ribosyl)anthranilate + Diphosphate <=> Anthranilate + 5-Phospho-alpha-D-ribose 1-diphosphate (R01073, EC 2.4.2.18). Catalysed by anthranilate phosphoribosyltransferase: trpD (HEP85_11990).
3) N-(5-Phospho-D-ribosyl)anthranilate <=> 1-(2-Carboxyphenylamino)-1-deoxy-D-ribulose 5-phosphate (R03509, EC 5.3.1.24). Catalysed by phosphoribosyl isomerase A: priA (HEP85_11505).
4) 1-(2-Carboxyphenylamino)-1-deoxy-D-ribulose 5-phosphate <=> Indoleglycerol phosphate. 1-(2-Carboxyphenylamino)-1-deoxy-D-ribulose 5-phosphate <=> Indoleglycerol phosphate + CO2 + H2O (R03508, EC 4.1.1.48). Catalysed by indole-3-glycerol phosphate synthase: trpC (HEP85_11460).
5) Indoleglycerol phosphate <=> L-Tryptophan. L-Serine + Indoleglycerol phosphate <=> L-Tryptophan + D-Glyceraldehyde 3-phosphate + H2O (R02722, EC 4.2.1.20). Catalysed by tryptophan synthase alpha chain: trpA (HEP85_11445); tryptophan synthase beta chain: trpB (HEP85_11450); tryptophan synthase beta chain: HEP85_00525.

Reaction sequence 3:
1) Chorismate <=> Prephenate (R01715, EC 5.4.99.5). Catalysed by chorismate mutase: HEP85_11280; chorismate mutase: HEP85_24375; chorismate mutase: aroH (HEP85_09720).
2) Prephenate => Phenylpyruvate. Prephenate <=> Phenylpyruvate + H2O + CO2 (R01373, EC 4.2.1.51). Catalysed by prephenate dehydratase: pheA (HEP85_20430).
3) Phenylpyruvate <=> L-Phenylalanine. L-Phenylalanine + 2-Oxoglutarate <=> Phenylpyruvate + L-Glutamate (R00694, EC 2.6.1.1, 2.6.1.9). Catalysed by aspartate aminotransferase: HEP85_23800; histidinol-phosphate aminotransferase: cobC (HEP85_10320), HEP85_11525, hisC (HEP85_20635).

Reaction sequence 4:
1) Chorismate <=> Prephenate. Reaction R01715 (HEP85_11280, HEP85_24375, aroH), as in step 1 of reaction sequence 3.
2) Prephenate <=> 3-(4-Hydroxyphenyl)pyruvate. Prephenate + NAD+ <=> 3-(4-Hydroxyphenyl)pyruvate + CO2 + NADH + H+ (R01728, EC 1.3.1.12). Catalysed by prephenate dehydrogenase: HEP85_09715.
3) 3-(4-Hydroxyphenyl)pyruvate <=> L-Tyrosine. L-Tyrosine + 2-Oxoglutarate <=> 3-(4-Hydroxyphenyl)pyruvate + L-Glutamate (R00734, EC 2.6.1.1, 2.6.1.9). Catalysed by aspartate aminotransferase: HEP85_23800; histidinol-phosphate aminotransferase: cobC, HEP85_11525, hisC.

Further reactions:
L-Arogenate => L-Phenylalanine. L-Arogenate <=> L-Phenylalanine + H2O + CO2 (R00691, EC 4.2.1.51). Catalysed by prephenate dehydratase: pheA.
Indoleglycerol phosphate <=> Indole. Indoleglycerol phosphate <=> Indole + D-Glyceraldehyde 3-phosphate (R02340, EC 4.2.1.20). Catalysed by tryptophan synthase alpha chain: trpA; tryptophan synthase beta chain: trpB; tryptophan synthase beta chain: HEP85_00525.
Indole => L-Tryptophan. L-Serine + Indole <=> L-Tryptophan + H2O (R00674, EC 4.2.1.20). Catalysed by tryptophan synthase alpha chain: trpA; tryptophan synthase beta chain: trpB; tryptophan synthase beta chain: HEP85_00525.

Compounds on the reference map, across all species:
Phosphoenolpyruvate; L-Tryptophan; L-Phenylalanine; L-Tyrosine; Anthranilate; 5-Phospho-alpha-D-ribose 1-diphosphate; Phenylpyruvate; 3,4-Dihydroxybenzoate; Chorismate; Prephenate; D-Erythrose 4-phosphate; Quinate; D-Fructose 1,6-bisphosphate; L-Aspartate 4-semialdehyde; Indole; Shikimate; 3-Hydroxybenzoate; L-Arogenate; 3-Dehydroquinate; D-Fructose 1-phosphate; 3-(4-Hydroxyphenyl)pyruvate; 5-O-(1-Carboxyvinyl)-3-phosphoshikimate; 1-(2-Carboxyphenylamino)-1-deoxy-D-ribulose 5-phosphate; 3-Dehydroshikimate; Shikimate 3-phosphate; Indoleglycerol phosphate; N-(5-Phospho-D-ribosyl)anthranilate; 2-Dehydro-3-deoxy-D-arabino-heptonate 7-phosphate; 6-Deoxy-5-ketofructose 1-phosphate; 2-Amino-3,7-dideoxy-D-threo-hept-6-ulosonic acid; L-Homophenylalanine; 2-Oxo-4-phenylbutyric acid; 2-Benzylmalic acid; 3-Benzylmalic acid; (4R,5R)-4,5-Dihydroxycyclohexa-1(6),2-diene-1-carboxylate

The pathway described above: Phenylalanine, tyrosine and tryptophan biosynthesis - Streptomyces sp. RPA4-2
KEGG pathway srpz00400
Class: Metabolism > Amino acid metabolism

Related pathways:
Glycolysis / Gluconeogenesis; Pentose phosphate pathway; Ubiquinone and other terpenoid-quinone biosynthesis; Tyrosine metabolism; Phenylalanine metabolism; Benzoate degradation; Tryptophan metabolism; Carbon fixation by Calvin cycle; Folate biosynthesis; Biosynthesis of enediyne antibiotics
